Cardiolipin Biosynthesis CL(8:0/13:0/i-17:0/i-18:0) (SMP0228772)

Organism: Homo sapiens
Category: Metabolite Pathway / Metabolic

Summary:
Cardiolipin (CL) is an important component of the inner mitochondrial membrane where it constitutes about 20% of the total lipid composition. It is essential for the optimal function of numerous enzymes that are involved in mitochondrial energy metabolism (Wikipedia). Cardiolipin biosynthesis occurs mainly in the mitochondria, but there also exists an alternative synthesis route for CDP-diacylglycerol that takes place in the endoplasmic reticulum. This second route may supplement this pathway. All membrane-localized enzymes are coloured dark green in the image. First, dihydroxyacetone phosphate (or glycerone phosphate) from glycolysis is used by the cytosolic enzyme glycerol-3-phosphate dehydrogenase [NAD(+)] to synthesize sn-glycerol 3-phosphate. Second, the mitochondrial outer membrane enzyme glycerol-3-phosphate acyltransferase esterifies an acyl-group to the sn-1 position of sn-glycerol 3-phosphate to form 1-acyl-sn-glycerol 3-phosphate (lysophosphatidic acid or LPA). Third, the enzyme 1-acyl-sn-glycerol-3-phosphate acyltransferase converts LPA into phosphatidic acid (PA or 1,2-diacyl-sn-glycerol 3-phosphate) by esterifying an acyl-group to the sn-2 position of the glycerol backbone. PA is then transferred to the inner mitochondrial membrane to continue cardiolipin synthesis. Fourth, magnesium-dependent phosphatidate cytidylyltransferase catalyzes the conversion of PA into CDP-diacylglycerol. Fifth, CDP-diacylglycerol--glycerol-3-phosphate 3-phosphatidyltransferase synthesizes phosphatidylglycerophosphate (PGP). Sixth, phosphatidylglycerophosphatase and protein-tyrosine phosphatase dephosphorylates PGP to form phosphatidylglycerol (PG). Last, cardiolipin synthase catalyzes the synthesis of cardiolipin by transferring a phosphatidyl group from a second CDP-diacylglycerol to PG. It requires a divalent metal cation cofactor.

Reactions among these elements:
1. Dihydroxyacetone phosphate + NADH => Glycerol 3-phosphate + NAD; enzyme: Glycerol-3-phosphate dehydrogenase [NAD(+)], cytoplasmic (GPD1)
2. Octanoyl-CoA + Glycerol 3-phosphate => Coenzyme A + LysoPA(8:0/0:0); enzyme: Glycerol-3-phosphate acyltransferase (GPAM)
3. LysoPA(8:0/0:0) + Tridecanoyl-CoA => Coenzyme A + PA(8:0/13:0); enzyme: 1-Acyl-sn-glycerol-3-phosphate acyltransferase epsilon

Proteins:
Glycerol-3-phosphate dehydrogenase [NAD(+)], cytoplasmic (GPD1, P21695); 1-Acyl-sn-glycerol-3-phosphate acyltransferase epsilon (AGPAT5, Q9NUQ2); Phosphatidate cytidylyltransferase 2 (CDS2, O95674); CDP-diacylglycerol--glycerol-3-phosphate 3-phosphatidyltransferase, mitochondrial (PGS1, Q32NB8); Phosphatidylglycerophosphatase and protein-tyrosine phosphatase 1 (PTPMT1, Q8WUK0); Cardiolipin synthase (CRLS1, Q9UJA2); Glycerol-3-phosphate acyltransferase

Genes in the diagram:
GPAM

Metabolites:
CDP-DG(i-17:0/i-18:0); Coenzyme A; Cytidine monophosphate; Cytidine triphosphate; Dihydroxyacetone phosphate; Glycerol 3-phosphate; Hydrogen Ion; LysoPA(8:0/0:0); NAD; NADH; Octanoyl-CoA; PA(8:0/13:0); PG(16:0/16:0); Phosphate; Pyrophosphate; Tridecanoyl-CoA; Water

References:
PMID 16678169, PMID 21173190, PMID 22409430, PMID 16460752, PMID 24549054, PMID 7772607, PMID 14702039, PMID 17974005